A KEGG organism pathway
Organism: Neisseria meningitidis 510612 (serogroup A) (Prokaryotes > Bacteria > Betaproteobacteria > Neisseria)
The steps and any description are KEGG's general ones. This genome's genes are matched to them by orthology.
Only part of this genome's gene assignments is listed here.

## Genes
  ppk (NMA510612_0611): polyphosphate kinase [K00937; EC 2.7.4.1]
  pnp (NMA510612_1085): polynucleotide phosphorylase [K00962; EC 2.7.7.8]
  pcnB (NMA510612_1172): poly(A) polymerase [K00970; EC 2.7.7.19]
  eno (NMA510612_1655): phosphopyruvate hydratase [K01689; EC 4.2.1.11]
  rho (NMA510612_0924): transcription termination factor Rho [K03628]
  recQ (NMA510612_2519): ATP-dependent DNA helicase [K03654; EC 5.6.2.4]
  hfq (NMA510612_1074): host factor-I protein [K03666]
  dnaK (NMA510612_0830): chaperone protein DnaK [K04043]
  groEL (NMA510612_0514): 60 kDa chaperonin [K04077; EC 5.6.1.7]
  rne (NMA510612_0089): ribonuclease E (RNase E) [K08300; EC 3.1.26.12]
  NMA510612_2187: putative (di)nucleoside polyphosphate hydrolase [K08311; EC 3.6.1.-]
  NMA510612_1812: ATP-dependent RNA helicase [K11927; EC 5.6.2.7]
  vacB (NMA510612_1524): ribonuclease R [K12573; EC 3.1.13.1]

The pathway described above: RNA degradation - Neisseria meningitidis 510612 (serogroup A)
KEGG pathway nmx03018
Class: Genetic Information Processing > Folding, sorting and degradation
